AGORA2 Staphylococcus aureus M1255: Squalene and cholesterol synthesis
Organism: Staphylococcus aureus M1255
5 reactions and 5 genes.

1. Hydroxymethylglutaryl CoA synthase (HMGCOAS), EC 2.3.3.10
   Coenzyme A + proton + Hydroxymethylglutaryl-CoA ⇌ Acetoacetyl-CoA + Acetyl-CoA + Water  (cytosol)
   Genes: U7G_RS16825
   MetaNetX MNXR100660

2. Mevalonate Kinase (ATP) Cytosol (MEVK1c)
   ATP + (R)-mevalonate → (R)-5-phosphonatomevalonate(3-) + ADP + proton  (cytosol)
   Genes: U7G_RS05890
   MetaNetX MNXR3507

3. Phosphomevalonate Kinase, Cytosol (PMEVKc)
   (R)-5-phosphonatomevalonate(3-) + ATP → (R)-5-Diphosphomevalonate + ADP  (cytosol)
   Genes: U7G_RS05900
   MetaNetX MNXR69766

4. Diphosphomevalonate Decarboxylase, Cytosol (DPMVDc)
   (R)-5-Diphosphomevalonate + ATP → ADP + Carbon dioxide + Isopentenyl diphosphate + hydrogenphosphate  (cytosol)
   Genes: U7G_RS05895
   MetaNetX MNXR68753

5. Isopentenyl-Diphosphate D-Isomerase (IPDDI), EC 5.3.3.2
   Isopentenyl diphosphate ⇌ Dimethylallyl diphosphate  (cytosol)
   Genes: U7G_RS15725
   Rhea 23287; KEGG R01123; MetaNetX MNXR100796